# Biosynthesis of siderophore group nonribosomal peptides - Klebsiella michiganensis M1
KEGG pathway kom01053
Organism: Klebsiella michiganensis M1 (Prokaryotes > Bacteria > Enterobacteria > Klebsiella)
Genes are placed on KEGG's reference pathway by orthology. The organism may not use every step.
Class: Metabolism > Metabolism of terpenoids and polyketides

Reactions
* Chorismate <=> Isochorismate (R01717, EC 5.4.4.2). Catalysed by isochorismate synthase: HR38_12690; menaquinone-specific isochorismate synthase: HR38_24415.
* Isochorismate => (2S,3S)-2,3-Dihydro-2,3-dihydroxybenzoate. Isochorismate + H2O <=> (2S,3S)-2,3-Dihydro-2,3-dihydroxybenzoate + Pyruvate (R03037, EC 3.3.2.1). Catalysed by bifunctional isochorismate lyase / aryl carrier protein: HR38_12700.
* (2S,3S)-2,3-Dihydro-2,3-dihydroxybenzoate => 2,3-Dihydroxybenzoate. (2S,3S)-2,3-Dihydro-2,3-dihydroxybenzoate + NAD+ <=> 2,3-Dihydroxybenzoate + NADH + H+ (R01505, EC 1.3.1.28). Catalysed by 2,3-dihydro-2,3-dihydroxybenzoate dehydrogenase: HR38_12705.
* 2,3-Dihydroxybenzoate => Enterochelin. 6 ATP + 3 2,3-Dihydroxybenzoate + 3 L-Serine <=> Enterochelin + 6 AMP + 6 Diphosphate (R07644, EC 6.3.2.14). Catalysed by bifunctional isochorismate lyase / aryl carrier protein: HR38_12700; enterobactin synthetase component D / holo-[acyl-carrier protein] synthase: HR38_12630; 2,3-dihydroxybenzoate---[aryl-carrier protein] ligase: entE (HR38_12695); L-serine---[L-seryl-carrier protein] ligase: entF (HR38_12650).
* Isochorismate => Salicylate. Isochorismate <=> Salicylate + Pyruvate (R06602, EC 4.2.99.21). Catalysed by salicylate synthetase: HR38_18920; isochorismate pyruvate lyase: HR38_15370.

Other genes on the map
* HR38_12710: thioesterase [K24147]
* HR38_18970: salicyl-AMP ligase [K04783; EC 6.3.2.-]
* HR38_18950: peptide synthetase [K04784]
* HR38_18960: oxidoreductase [K04785]
* HR38_18955: polyketide synthase [K04786]
